Cardiolipin Biosynthesis CL(10:0/i-21:0/i-22:0/a-25:0) (SMP0182385, PW184077)

Organism: Homo sapiens
Category: Metabolite Pathway / Metabolic

Summary:
Cardiolipin (CL) is an important component of the inner mitochondrial membrane where it constitutes about 20% of the total lipid composition. It is essential for the optimal function of numerous enzymes that are involved in mitochondrial energy metabolism (Wikipedia). Cardiolipin biosynthesis occurs mainly in the mitochondria, but there also exists an alternative synthesis route for CDP-diacylglycerol that takes place in the endoplasmic reticulum. This second route may supplement this pathway. All membrane-localized enzymes are coloured dark green in the image. First, dihydroxyacetone phosphate (or glycerone phosphate) from glycolysis is used by the cytosolic enzyme glycerol-3-phosphate dehydrogenase [NAD(+)] to synthesize sn-glycerol 3-phosphate. Second, the mitochondrial outer membrane enzyme glycerol-3-phosphate acyltransferase esterifies an acyl-group to the sn-1 position of sn-glycerol 3-phosphate to form 1-acyl-sn-glycerol 3-phosphate (lysophosphatidic acid or LPA). Third, the enzyme 1-acyl-sn-glycerol-3-phosphate acyltransferase converts LPA into phosphatidic acid (PA or 1,2-diacyl-sn-glycerol 3-phosphate) by esterifying an acyl-group to the sn-2 position of the glycerol backbone. PA is then transferred to the inner mitochondrial membrane to continue cardiolipin synthesis. Fourth, magnesium-dependent phosphatidate cytidylyltransferase catalyzes the conversion of PA into CDP-diacylglycerol. Fifth, CDP-diacylglycerol--glycerol-3-phosphate 3-phosphatidyltransferase synthesizes phosphatidylglycerophosphate (PGP). Sixth, phosphatidylglycerophosphatase and protein-tyrosine phosphatase dephosphorylates PGP to form phosphatidylglycerol (PG). Last, cardiolipin synthase catalyzes the synthesis of cardiolipin by transferring a phosphatidyl group from a second CDP-diacylglycerol to PG. It requires a divalent metal cation cofactor.

Proteins:
Glycerol-3-phosphate dehydrogenase [NAD(+)], cytoplasmic (GPD1, P21695); 1-Acyl-sn-glycerol-3-phosphate acyltransferase epsilon (AGPAT5, Q9NUQ2); Phosphatidate cytidylyltransferase 2 (CDS2, O95674); CDP-diacylglycerol--glycerol-3-phosphate 3-phosphatidyltransferase, mitochondrial (PGS1, Q32NB8); Phosphatidylglycerophosphatase and protein-tyrosine phosphatase 1 (PTPMT1, Q8WUK0); Cardiolipin synthase (CRLS1, Q9UJA2); Glycerol-3-phosphate acyltransferase

Genes in the diagram:
GPAM

Metabolites:
CDP-DG(i-22:0/a-25:0); Coenzyme A; Cytidine monophosphate; Cytidine triphosphate; Decanoyl-CoA; Dihydroxyacetone phosphate; Glycerol 3-phosphate; Hydrogen Ion; Isoheneicosanoyl-CoA; LysoPA(10:0/0:0); NAD; NADH; PA(10:0/i-21:0); PG(16:0/16:0); Phosphate; Pyrophosphate; Water

Reactions among these elements:
1. Dihydroxyacetone phosphate + NADH => Glycerol 3-phosphate + NAD; catalysed by Glycerol-3-phosphate dehydrogenase [NAD(+)], cytoplasmic (GPD1)
2. Decanoyl-CoA + Glycerol 3-phosphate => Coenzyme A + LysoPA(10:0/0:0); catalysed by Glycerol-3-phosphate acyltransferase (GPAM), glycerol-3-phosphate acyltransferase
3. LysoPA(10:0/0:0) + Isoheneicosanoyl-CoA => Coenzyme A + PA(10:0/i-21:0); catalysed by 1-Acyl-sn-glycerol-3-phosphate acyltransferase epsilon

References:
PMID 16678169, PMID 21173190, PMID 22409430, PMID 18238778, PMID 16460752, PMID 24549054, PMID 7772607, PMID 14702039, PMID 17974005